filtered-Reactions.tbl (DriesClose/Validation-PaRMMoSaHN): C20 prostanoid biosynthesis
Organism: an organism or community that the file does not name
3 reactions and 4 genes.

1. (5Z,13E)-(15S)-9alpha,11alpha,15-trihydroxyprosta-5,13-dienoate:NADP+ 9-oxidoreductase (rxn01881_c0), EC 1.1.1.189
   NADP + PGF2a <-> H+ + NADPH + Dinoprostone  (cytosol)
   Genes: MAHDIM_01020
   KEGG R02581; MetaNetX MNXR107593

2. (5Z,13E)-(15S)-9alpha,11alpha,15-trihydroxyprosta-5,13-dienoate:NADP+ 11-oxidoreductase (rxn01942_c0), EC 1.1.1.188
   NADP + PGF2a <-> H+ + NADPH + Prostaglandin D2  (cytosol)
   Genes: MAHDIM_01965 or MAHDIM_07010 or MAHDIM_10890
   KEGG R02684; MetaNetX MNXR107666

3. 11-epi-Prostaglandin F2alpha:NADP+ 11-oxidoreductase (rxn11966_c0), EC 1.1.1.188
   NADP + 11-epi-PGF2a <-> H+ + NADPH + Prostaglandin D2  (cytosol)
   Genes: MAHDIM_01965 or MAHDIM_07010 or MAHDIM_10890
   KEGG R02799; MetaNetX MNXR107731